Reactions with no subsystem in Bacillus atrophaeus str Dugway
Subsystem of AGORA2 Bacillus atrophaeus str Dugway, a genome-scale metabolic model of Bacillus atrophaeus str Dugway, version 2.01. It holds 26 reactions and 47 genes.

reaction | equation | compartment | EC | gene rule | PMID
ATP synthase (four protons for one ATP) | ADP [cytosol] + 4 H+ [extracellular space] + phosphate [cytosol] → ATP [cytosol] + H2O [cytosol] + 3 H+ [cytosol] | several | 3.6.3.14 | BATR_RS12560 and BATR_RS12590 and BATR_RS12555 and unknown gene and BATR_RS12550 and unknown genes and BATR_RS12565 and BATR_RS12570 | -
cytochrome oxidase bd (ubiquinol-8: 2 protons) | 2 H+ [cytosol] + 0.5 O2 [cytosol] + Ubiquinol-8 [cytosol] → H2O [cytosol] + 2 H+ [extracellular space] + Ubiquinone-8 [cytosol] | several | 1.10.3.14 | 882453.3.3030_17.peg or 882453.3.3031_19.peg or 882453.3.665_17.peg or 882453.3.666_19.peg | -
menaquinol oxidase (7:2 protons) | 4 H+ [cytosol] + Menaquinol 7 [cytosol] + 0.5 O2 [cytosol] → H2O [cytosol] + 4 H+ [extracellular space] + Menaquinone 7 [cytosol] | several | 1.10.3.12 | BATR_RS13170 and BATR_RS13165 and BATR_RS13155 and BATR_RS13160 | -
Cytochrome-c reductase (menaquinol 7: 3 protons) | 2 Ferricytochrome c [cytosol] + H+ [cytosol] + Menaquinol 7 [cytosol] ⇌ 2 Ferrocytochrome C [cytosol] + 3 H+ [extracellular space] + Menaquinone 7 [cytosol] | several | 1.10.2.2 | BATR_RS17605 and BATR_RS17610 and BATR_RS17600 | -
cytochrome-c oxidase (2 protons) | 2 Ferrocytochrome C + 2 H+ + 0.5 O2 → 2 Ferricytochrome c + H2O | cytosol | 1.9.3.1 | BATR_RS09365 or BATR_RS09380 or BATR_RS09370 or BATR_RS09375 | -
cytochrome-c oxidase (H+/e- = 2) | 2 Ferrocytochrome C [cytosol] + 6 H+ [cytosol] + 0.5 O2 [cytosol] → 2 Ferricytochrome c [cytosol] + H2O [cytosol] + 4 H+ [extracellular space] | several | 1.9.3.1 | BATR_RS09365 and BATR_RS09375 and BATR_RS09380 and BATR_RS09370 | -
FMNH2-dependent monooxygenase | Reduced FMN + Isethionic acid + O2 → FMN + glycolaldehyde + H2O + H+ + Sulfite | cytosol | 1.14.14.5 | WP_013390448.1 or BATR_RS11485 | -
FMNH2-dependent monooxygenase (methanesulfonate) | Reduced FMN + methanesulfonate + O2 → formaldehyde + FMN + H2O + H+ + Sulfite | cytosol | 1.14.14.34, 1.14.14.5, 1.14.14. | BATR_RS11485 or WP_013390448.1 | -
FMNH2-dependent monooxygenase (ethanesulfonate) | ethanesulfonate + Reduced FMN + O2 → Acetaldehyde + FMN + H2O + H+ + Sulfite | cytosol | - | BATR_RS11485 or WP_013390448.1 | -
FMNH2-dependent monooxygenase (butanesulfonate) | butanesulfonate + Reduced FMN + O2 → Butanal + FMN + H2O + H+ + Sulfite | cytosol | 1.14.14.5 | BATR_RS11485 or WP_013390448.1 | -
FMN-dependent monooxygenase (hexanesulfonate) | Reduced FMN + hexanesulfonate + O2 → FMN + H2O + H+ + hexanal + Sulfite | cytosol | - | WP_013390448.1 or BATR_RS11485 | -
FMNH2-dependent monooxygenase (sulfoacetate) | Reduced FMN + O2 + sulfoacetate → FMN + glyoxylate + H2O + H+ + Sulfite | cytosol | - | BATR_RS11485 or WP_013390448.1 | -
Fe2 NAD oxidoreductase | 2 Fe2+ + H+ + NAD+ ⇌ 2 Fe3+ + NADH | cytosol | - | BATR_RS14190 or BATR_RS03875 | -
bio1 | 0.0030965 10-Formyltetrahydrofolate + 0.0030965 2-Demethylmenaquinone 8 + 0.0030965 5-Methyltetrahydrofolate + 0.0030965 acyl carrier protein + 0.025011 Peptidoglycan polymer (n subunits) + 0.0030965 Adenosylcobalamin + 0.42793 L-alanine + 0.0030965 S-Adenosyl-L-methionine + 0.2467 L-arginine + 0.20083 L-asparagine + 0.20083 L-aspartate + 40.1102 ATP + 0.0030965 calcium(2+) + 0.0030965 Chloride + 0.010648 cardiolipin (tetraoctadecanoyl, n-C18:0) + 0.010648 cardiolipin (14-methyl-hexadecanoyl, anteiso-C17) + 0.010648 cardiolipin (15-methyl-hexadecanoyl, iso-C17) + 0.0030965 CoA + 0.0030965 Co2+ + 0.084104 CTP + 0.0030965 Cu2+ + 0.076147 L-cysteine + 0.018233 dATP + 0.013811 dCTP + 0.013811 dGTP + DNA replication + 0.018233 dTTP + 0.0030965 FAD + 0.0030965 Fe2+ + 0.0030965 Fe3+ + 0.21909 L-glutamine + 0.21909 L-glutamate + 0.50987 Glycine + 0.001806 glycerol teichoic acid (n=45), linked, unsubstituted + 0.001806 glycerol teichoic acid (n=45), linked, D-ala substituted + 0.001806 glycerol teichoic acid (n=45), linked, glucose substituted + 0.0030965 Reduced glutathione + 0.13541 GTP + 35.5403 H2O + 0.079264 L-histidine + 0.2418 L-isoleucine + 0.0030965 potassium + 0.37539 L-leucine + 0.28544 L-lysine + 0.1278 L-methionine + 0.0030965 magnesium + 0.0030965 Mn2+ + 0.0030965 Menaquinone 8 + 0.0030965 NAD+ + 0.0030965 NADP+ + 0.010648 phosphatidylethanolamine (dioctadecanoyl, n-C18:0) + 0.010648 Phosphatidylethanolamine (14-methyl-hexadecanoyl, anteiso-C17) + 0.010648 Phosphatidylethanolamine (15-methyl-hexadecanoyl, iso-C17) + 0.010648 Phosphatidylglycerol (dioctadecanoyl, n-C18:0) + 0.010648 Phosphatidylglycerol (14-methyl-hexadecanoyl, anteiso-C17) + 0.010648 Phosphatidylglycerol (15-methyl-hexadecanoyl, iso-C17) + 0.15452 L-phenylalanine + 0.0030965 Protoheme + 0.18435 L-proline + Protein biosynthesis + 0.0030965 Putrescine + 0.0030965 Pyridoxal 5-phosphate + 0.0030965 Ubiquinone-8 + 0.0030965 Riboflavin + RNA transcription + 0.17946 L-serine + 0.0030965 Siroheme + 0.0030965 sulfate + 0.0030965 Spermidine + 0.001885 minor teichoic acid (acetylgalactosamine glucose phosphate, n=30) + 0.001806 teichuronic acid (GlcA + GalNac, 45 repeating unit) + 0.0030965 5,6,7,8-Tetrahydrofolate + 0.0030965 Thiamine diphosphate + 0.21107 L-threonine + 0.047202 L-tryptophan + 0.12068 L-tyrosine + 0.025011 Undecaprenyl diphosphate + 0.001806 UDP-D-glucuronate + 0.090832 UTP + 0.35223 L-valine + 0.0030965 Zinc → 0.025011 Peptidoglycan polymer (n-1 subunits) + 40 ADP + 0.0030965 apoprotein + Produced biomass + 0.0030965 Cobinamide + 0.0030965 5,6-Dimethylbenzimidazole + 40 H+ + 39.9969 phosphate + 0.48461 Diphosphate | cytosol | - | - | -
ferredoxin oxidoreductase | Reduced ferredoxin + NADP+ ⇌ Oxidized ferredoxin + H+ + NADPH | cytosol | 1.18.1.2 | WP_010789819.1 or WP_003328055.1 | -
hydrogenase (ubiquinone-8: 2 protons) | Hydrogen [cytosol] + 2 H+ [cytosol] + Ubiquinone-8 [cytosol] → 2 H+ [extracellular space] + Ubiquinol-8 [cytosol] | several | 1.12.99.6 | unknown genes and (BATR_RS03130 or BATR_RS14230) and unknown genes | -
NADH dehydrogenase (ubiquinone-8 ) | H+ + NADH + Ubiquinone-8 → NAD+ + Ubiquinol-8 | cytosol | 1.6.5.3 | (BATR_RS03410 or BATR_RS08025 or WP_003327101.1 or BATR_RS03445 or WP_013390645.1) or BATR_RS05105 | -
NADH dehydrogenase (demethylmenaquinone-8 & 0 protons) | 2-Demethylmenaquinone 8 + H+ + NADH → 2-Demethylmenaquinol 8 + NAD+ | cytosol | 1.6.5.3 | (BATR_RS03410 or BATR_RS08025 or WP_003327101.1 or WP_013390645.1 or BATR_RS03445) or BATR_RS05105 | -
Nitrate reductase (Ubiquinol-8) | 2 H+ [cytosol] + Nitrate [cytosol] + Ubiquinol-8 [cytosol] → H2O [cytosol] + 2 H+ [extracellular space] + Nitrite [cytosol] + Ubiquinone-8 [cytosol] | several | 1.7.99.4 | 882453.3.2706_3.peg or 882453.3.2707_4.peg or 882453.3.2708_2.peg or 882453.3.2709_1.peg | -
nitrite Reductase (NADH) | 5 H+ + 3 NADH + Nitrite → 2 H2O + 3 NAD+ + Ammonium | cytosol | 1.7.1.15 | 882453.3.2144_49.peg or 882453.3.2145_52.peg | -
Nitrite reductase (NADP) | 5 H+ + 3 NADPH + Nitrite → 2 H2O + 3 NADP+ + Ammonium | cytosol | 1.7.1.4 | 882453.3.2144_49.peg or 882453.3.2145_52.peg | -
sn-glycerol 3-phosphate:quinone oxidoreductase | Glycerol 3-phosphate + Chinone ⇌ Dihydroxyacetone phosphate + Hydroquinone | cytosol | - | WP_003327831.1 or WP_004429747.1 | -
Cytochrome oxidase, proton pump (Menaquinol) | 4 H+ [cytosol] + Menaquinol 8 [cytosol] + 0.5 O2 [cytosol] → H2O [cytosol] + 4 H+ [extracellular space] + Menaquinone 8 [cytosol] | several | 1.10.3.12 | 882453.3.1990_5.peg or 882453.3.1991_6.peg or 882453.3.1992_7.peg or 882453.3.1993_8.peg | -
NADH dehydrogenase (menaquinone-8 & 0 protons) | H+ + Menaquinone 8 + NADH → Menaquinol 8 + NAD+ | cytosol | 1.6.5.3 | (BATR_RS03410 or BATR_RS08025 or WP_003327101.1 or BATR_RS03445 or WP_013390645.1) or BATR_RS05105 | -
cytochrome oxidase bd (menaquinol-8: 2 protons) | 2 H+ [cytosol] + Menaquinol 8 [cytosol] + 0.5 O2 [cytosol] → H2O [cytosol] + 2 H+ [extracellular space] + Menaquinone 8 [cytosol] | several | 1.10.3.12 | 882453.3.3030_17.peg or 882453.3.3031_19.peg or 882453.3.665_17.peg or 882453.3.666_19.peg | -
Nitrate reductase (Menaquinol-8) | 2 H+ [cytosol] + Menaquinol 8 [cytosol] + Nitrate [cytosol] → H2O [cytosol] + 2 H+ [extracellular space] + Menaquinone 8 [cytosol] + Nitrite [cytosol] | several | 1.7.99.4 | 882453.3.2706_3.peg or 882453.3.2707_4.peg or 882453.3.2708_2.peg or 882453.3.2709_1.peg | -

Genes: BATR_RS12560, BATR_RS12590, BATR_RS12555, BATR_RS12550, BATR_RS12565, BATR_RS12570, BATR_RS09365, BATR_RS09380, BATR_RS09370, BATR_RS09375, BATR_RS17605, BATR_RS17610, BATR_RS17600, 882453.3.1990_5.peg, 882453.3.1991_6.peg, 882453.3.1992_7.peg, 882453.3.1993_8.peg, 882453.3.3030_17.peg, 882453.3.3031_19.peg, 882453.3.665_17.peg, 882453.3.666_19.peg, BATR_RS13170, BATR_RS13165, BATR_RS13155, BATR_RS13160, WP_013390448.1, BATR_RS11485, BATR_RS14190, BATR_RS03875, WP_010789819.1, WP_003328055.1, BATR_RS03130, BATR_RS14230, BATR_RS03410, BATR_RS08025, WP_003327101.1, BATR_RS03445, WP_013390645.1, BATR_RS05105, 882453.3.2706_3.peg, 882453.3.2707_4.peg, 882453.3.2708_2.peg, 882453.3.2709_1.peg, 882453.3.2144_49.peg, 882453.3.2145_52.peg, WP_003327831.1, WP_004429747.1